Reactions with no subsystem in Chlamydia trachomatis (part 1 of 2)
Subsystem of Chlamydia trachomatis D/UW-3/CX SEED model (ModelSEED/ProjectNotebooks), a genome-scale metabolic model of Chlamydia trachomatis. It holds 363 reactions and 174 genes.

- UDP + trdrd → H2O + dUDP + trdox in the cytosol. 2'-Deoxyuridine 5'-diphosphate:oxidized-thioredoxin (EC 1.17.4.1), encoded by peg.846 and peg.847.
- ATP + dUMP ⇌ ADP + dUDP in the cytosol. ATP:dTMP phosphotransferase (EC 2.7.4.4), encoded by peg.695.
- FADH2 + Ubiquinone-8 → FAD + Ubiquinol-8 in the cytosol. succinate dehyrdogenase, encoded by peg.604 and peg.605 and peg.606 and peg.607.
- Glycerol-3-phosphate + Tetradecenoyl-ACP → ACP + 1-tetradec-7-enoyl-sn-glycerol 3-phosphate in the cytosol. glycerol-3-phosphate acyltransferase (C14:1) (EC 2.3.1.15), encoded by (peg.825) or (peg.829).
- CoA + 14-methyl-pentadecanoyl-ACP ⇌ fa6coa + ACP in the cytosol. 14-methyl-pentadecanoyl-ACP:[acyl-carrier-protein] transferase (EC 2.3.1.0), encoded by peg.241.
- fa6coa + 1-isohexadecanoyl-sn-glycerol 3-phosphate → CoA + 1,2-diisohexadecanoyl-sn-glycerol 3-phosphate in the cytosol. isohexadecanoyl-1-acylglycerol-3-phosphate O-acyltransferase (EC 2.3.1.51), encoded by peg.464.
- CTP + 1,2-diisohexadecanoyl-sn-glycerol 3-phosphate ⇌ PPi + CDP-1,2-diisohexadecanoylglycerol in the cytosol. isohexadecanoyl-phosphatidate cytidylyltransferase (EC 2.7.7.41), encoded by peg.462.
- L-Serine + CDP-1,2-diisohexadecanoylglycerol → CMP + H+ + Diisohexadecanoylphosphatidylserine in the cytosol. isohexadecanoyl-CDPdiacylglycerol-serine O-phosphatidyltransferase (EC 2.7.8.8), encoded by peg.845.
- Glycerol-3-phosphate + CDP-1,2-diisohexadecanoylglycerol ⇌ CMP + Diisohexadecanoylphosphatidylglycerophosphate in the cytosol. isohexadecanoyl-CDPdiacylglycerol:sn-glycerol-3-phosphate 3-phosphatidyltransferase (EC 2.7.8.5), encoded by peg.815.
- Glycerol-3-phosphate + fa6coa → CoA + 1-isohexadecanoyl-sn-glycerol 3-phosphate in the cytosol. isohexadecanoyl-glycerol-3-phosphate O-acyltransferase (EC 2.3.1.15), encoded by (peg.825) or (peg.829).
- Isobutyryl-CoA + ACP ⇌ CoA + isobutyryl-ACP in the cytosol. 2-methylpropionyl-CoA:[acyl-carrier-protein] transferase (EC 2.3.1.0), encoded by peg.241.
- H+ + Malonyl-acyl-carrierprotein- + isobutyryl-ACP → CO2 + ACP + 4-methyl-3-oxo-pentanoyl-ACP in the cytosol. 2-methylpropionyl-ACP:malonyl-[acyl-carrier-protein] C-acyltransferase (decarboxylating) (EC 2.3.1.0), encoded by peg.242 and peg.787.
- CoA + 12-methyl-tridecanoyl-ACP ⇌ fa1coa + ACP in the cytosol. 12-methyl-tridecanoyl-ACP:[acyl-carrier-protein] transferase (EC 2.3.1.0), encoded by peg.241.
- Glycerol-3-phosphate + fa1coa → CoA + 1-isotetradecanoyl-sn-glycerol 3-phosphate in the cytosol. isotetradecanoyl-glycerol-3-phosphate O-acyltransferase (EC 2.3.1.15), encoded by (peg.825) or (peg.829).
- fa1coa + 1-isotetradecanoyl-sn-glycerol 3-phosphate → CoA + 1,2-diisotetradecanoyl-sn-glycerol 3-phosphate in the cytosol. isotetradecanoyl-1-acylglycerol-3-phosphate O-acyltransferase (EC 2.3.1.51), encoded by peg.464.
- CTP + 1,2-diisotetradecanoyl-sn-glycerol 3-phosphate ⇌ PPi + CDP-1,2-diisotetradecanoylglycerol in the cytosol. isotetradecanoyl-phosphatidate cytidylyltransferase (EC 2.7.7.41), encoded by peg.462.
- Glycerol-3-phosphate + CDP-1,2-diisotetradecanoylglycerol ⇌ CMP + Diisotetradecanoylphosphatidylglycerophosphate in the cytosol. isotetradecanoyl-CDPdiacylglycerol:sn-glycerol-3-phosphate 3-phosphatidyltransferase (EC 2.7.8.5), encoded by peg.815.
- L-Serine + CDP-1,2-diisotetradecanoylglycerol → CMP + H+ + Diisotetradecanoylphosphatidylserine in the cytosol. isotetradecanoyl-CDPdiacylglycerol-serine O-phosphatidyltransferase (EC 2.7.8.8), encoded by peg.845.
- CoA + Myristoyl-ACP ⇌ Myristoyl-CoA + ACP in the cytosol. tetradecanoyl-ACP:[acyl-carrier-protein] transferase (EC 2.3.1.1), encoded by peg.241.
- Glycerol-3-phosphate + Myristoyl-CoA → CoA + 1-tetradecanoyl-sn-glycerol 3-phosphate in the cytosol. myristoyl-glycerol-3-phosphate O-acyltransferase (EC 2.3.1.15), encoded by (peg.825) or (peg.829).
- Myristoyl-ACP + 1-tetradecanoyl-sn-glycerol 3-phosphate → ACP + 1,2-ditetradecanoyl-sn-glycerol 3-phosphate in the cytosol. 1-tetradecanoyl-sn-glycerol 3-phosphate O-acyltransferase (n-C14:0) (EC 2.3.1.51), encoded by peg.464.
- 2-Methylbutyryl-CoA + ACP ⇌ CoA + 2-methylbutyryl-ACP in the cytosol. 2-methylbutanoyl-CoA:[acyl-carrier-protein] transferase (EC 2.3.1.0), encoded by peg.241.
- H+ + Malonyl-acyl-carrierprotein- + 2-methylbutyryl-ACP → CO2 + ACP + 4-methyl-3-oxo-hexanoyl-ACP in the cytosol. 4-methyl-3-oxo-hexanoyl-ACP:malonyl-[acyl-carrier-protein] C-acyltransferase (decarboxylating) (EC 2.3.1.0), encoded by peg.242 and peg.787.
- Isovaleryl-CoA + ACP ⇌ CoA + isovaleryl-ACP in the cytosol. 3-methylbutanoyl-CoA:[acyl-carrier-protein] transferase (EC 2.3.1.0), encoded by peg.241.
- H+ + Malonyl-acyl-carrierprotein- + isovaleryl-ACP → CO2 + ACP + 5-methyl-3-oxo-hexanoyl-ACP in the cytosol. 3-methylbutanoyl-ACP:malonyl-[acyl-carrier-protein] C-acyltransferase (decarboxylating) (EC 2.3.1.0), encoded by peg.242 and peg.787.
- CoA + hexadecanoyl-acp ⇌ Palmitoyl-CoA + ACP in the cytosol. hexadecanoyl-ACP:[acyl-carrier-protein] transferase (EC 2.3.1.2), encoded by peg.241.
- Palmitoyl-CoA + 1-hexadecanoyl-sn-glycerol 3-phosphate → CoA + 1,2-dihexadecanoyl-sn-glycerol 3-phosphate in the cytosol. palmitoyl-1-acylglycerol-3-phosphate O-acyltransferase (EC 2.3.1.51), encoded by peg.464.
- CTP + 1,2-dihexadecanoyl-sn-glycerol 3-phosphate ⇌ PPi + CDP-1,2-dihexadecanoylglycerol in the cytosol. CDP-diacylglycerol synthetase (n-C16:0) (EC 2.7.7.41), encoded by peg.462.
- Glycerol-3-phosphate + CDP-1,2-dihexadecanoylglycerol ⇌ CMP + Phosphatidylglycerophosphate dihexadecanoyl in the cytosol. Phosphatidylglycerol synthase (n-C16:0) (EC 2.7.8.5), encoded by peg.815.
- L-Serine + CDP-1,2-dihexadecanoylglycerol → CMP + H+ + phosphatidylserine dihexadecanoyl in the cytosol. Phosphatidylserine syntase (n-C16:0) (EC 2.7.8.8), encoded by peg.845.
- Glycerol-3-phosphate + Palmitoyl-CoA → CoA + 1-hexadecanoyl-sn-glycerol 3-phosphate in the cytosol. palmitoyl-glycerol-3-phosphate O-acyltransferase (EC 2.3.1.15), encoded by (peg.825) or (peg.829).
- Palmitoyl-ACP + 1-hexadecanoyl-sn-glycerol 3-phosphate → ACP + 1,2-dihexadecanoyl-sn-glycerol 3-phosphate in the cytosol. 1-hexadecanoyl-sn-glycerol 3-phosphate O-acyltransferase (n-C16:0) (EC 2.3.1.51), encoded by peg.464.
- CoA + 13-methyl-tetra-decanoyl-ACP ⇌ fa3coa + ACP in the cytosol. 13-methyl-tetra-decanoyl-ACP:[acyl-carrier-protein] transferase (EC 2.3.1.0), encoded by peg.241.
- fa3coa + 1-isopentadecanoyl-sn-glycerol 3-phosphate → CoA + 1,2-diisopentadecanoyl-sn-glycerol 3-phosphate in the cytosol. isopentadecanoyl-1-acylglycerol-3-phosphate O-acyltransferase (EC 2.3.1.51), encoded by peg.464.
- CTP + 1,2-diisopentadecanoyl-sn-glycerol 3-phosphate ⇌ PPi + CDP-1,2-diisopentadecanoylglycerol in the cytosol. isopentadecanoyl-phosphatidate cytidylyltransferase (EC 2.7.7.41), encoded by peg.462.
- Glycerol-3-phosphate + CDP-1,2-diisopentadecanoylglycerol ⇌ CMP + Diisopentadecanoylphosphatidylglycerophosphate in the cytosol. isopentadecanoyl-CDPdiacylglycerol:sn-glycerol-3-phosphate 3-phosphatidyltransferase (EC 2.7.8.5), encoded by peg.815.
- L-Serine + CDP-1,2-diisopentadecanoylglycerol → CMP + H+ + Diisopentadecanoylphosphatidylserine in the cytosol. isopentadecanoyl-CDPdiacylglycerol-serine O-phosphatidyltransferase (EC 2.7.8.8), encoded by peg.845.
- Glycerol-3-phosphate + fa3coa → CoA + 1-isopentadecanoyl-sn-glycerol 3-phosphate in the cytosol. isopentadecanoyl-glycerol-3-phosphate O-acyltransferase (EC 2.3.1.15), encoded by (peg.825) or (peg.829).
- CoA + 14-methyl-hexa-decanoyl-ACP ⇌ fa12coa + ACP in the cytosol. 14-methyl-hexa-decanoyl-ACP:[acyl-carrier-protein] transferase (EC 2.3.1.0), encoded by peg.241.
- fa12coa + 1-anteisoheptadecanoyl-sn-glycerol 3-phosphate → CoA + 1,2-dianteisoheptadecanoyl-sn-glycerol 3-phosphate in the cytosol. anteisoheptadecanoyl-1-acylglycerol-3-phosphate O-acyltransferase (EC 2.3.1.51), encoded by peg.464.
- CTP + 1,2-dianteisoheptadecanoyl-sn-glycerol 3-phosphate ⇌ PPi + CDP-1,2-dianteisoheptadecanoylglycerol in the cytosol. anteisoheptadecanoyl-phosphatidate cytidylyltransferase (EC 2.7.7.41), encoded by peg.462.
- L-Serine + CDP-1,2-dianteisoheptadecanoylglycerol → CMP + H+ + Dianteisoheptadecanoylphosphatidylserine in the cytosol. anteisoheptadecanoyl-CDPdiacylglycerol-serine O-phosphatidyltransferase (EC 2.7.8.8), encoded by peg.845.
- Glycerol-3-phosphate + CDP-1,2-dianteisoheptadecanoylglycerol ⇌ CMP + Dianteisoheptadecanoylphosphatidylglycerophosphate in the cytosol. anteisoheptadecanoyl-CDPdiacylglycerol:sn-glycerol-3-phosphate 3-phosphatidyltransferase (EC 2.7.8.5), encoded by peg.815.
- Glycerol-3-phosphate + fa12coa → CoA + 1-anteisoheptadecanoyl-sn-glycerol 3-phosphate in the cytosol. anteisoheptadecanoyl-glycerol-3-phosphate O-acyltransferase (EC 2.3.1.15), encoded by (peg.825) or (peg.829).
- CoA + 12-methyl-tetra-decanoyl-ACP ⇌ fa4coa + ACP in the cytosol. 12-methyl-tetra-decanoyl-ACP:[acyl-carrier-protein] transferase (EC 2.3.1.0), encoded by peg.241.
- Glycerol-3-phosphate + fa4coa → CoA + 1-anteisopentadecanoyl-sn-glycerol 3-phosphate in the cytosol. anteisopentadecanoyl-glycerol-3-phosphate O-acyltransferase (EC 2.3.1.15), encoded by (peg.825) or (peg.829).
- fa4coa + 1-anteisopentadecanoyl-sn-glycerol 3-phosphate → CoA + 1,2-dianteisopentadecanoyl-sn-glycerol 3-phosphate in the cytosol. anteisopentadecanoyl-1-acylglycerol-3-phosphate O-acyltransferase (EC 2.3.1.51), encoded by peg.464.
- CTP + 1,2-dianteisopentadecanoyl-sn-glycerol 3-phosphate ⇌ PPi + CDP-1,2-dianteisopentadecanoylglycerol in the cytosol. anteisopentadecanoyl-phosphatidate cytidylyltransferase (EC 2.7.7.41), encoded by peg.462.
- L-Serine + CDP-1,2-dianteisopentadecanoylglycerol → CMP + H+ + Dianteisopentadecanoylphosphatidylserine in the cytosol. anteisopentadecanoyl-CDPdiacylglycerol-serine O-phosphatidyltransferase (EC 2.7.8.8), encoded by peg.845.
- Glycerol-3-phosphate + CDP-1,2-dianteisopentadecanoylglycerol ⇌ CMP + Dianteisopentadecanoylphosphatidylglycerophosphate in the cytosol. anteisopentadecanoyl-CDPdiacylglycerol:sn-glycerol-3-phosphate 3-phosphatidyltransferase (EC 2.7.8.5), encoded by peg.815.
- CoA + 15-methyl-hexa-decanoyl-ACP ⇌ fa11coa + ACP in the cytosol. 15-methyl-hexa-decanoyl-ACP:[acyl-carrier-protein] transferase (EC 2.3.1.0), encoded by peg.241.
- Glycerol-3-phosphate + fa11coa → CoA + 1-isoheptadecanoyl-sn-glycerol 3-phosphate in the cytosol. isoheptadecanoyl-glycerol-3-phosphate O-acyltransferase (EC 2.3.1.15), encoded by (peg.825) or (peg.829).
- fa11coa + 1-isoheptadecanoyl-sn-glycerol 3-phosphate → CoA + 1,2-diisoheptadecanoyl-sn-glycerol 3-phosphate in the cytosol. isoheptadecanoyl-1-acylglycerol-3-phosphate O-acyltransferase (EC 2.3.1.51), encoded by peg.464.
- CTP + 1,2-diisoheptadecanoyl-sn-glycerol 3-phosphate ⇌ PPi + CDP-1,2-diisoheptadecanoylglycerol in the cytosol. isoheptadecanoyl-phosphatidate cytidylyltransferase (EC 2.7.7.41), encoded by peg.462.
- L-Serine + CDP-1,2-diisoheptadecanoylglycerol → CMP + H+ + Diisoheptadecanoylphosphatidylserine in the cytosol. isoheptadecanoyl-CDPdiacylglycerol-serine O-phosphatidyltransferase (EC 2.7.8.8), encoded by peg.845.
- Glycerol-3-phosphate + CDP-1,2-diisoheptadecanoylglycerol ⇌ CMP + Diisoheptadecanoylphosphatidylglycerophosphate in the cytosol. isoheptadecanoyl-CDPdiacylglycerol:sn-glycerol-3-phosphate 3-phosphatidyltransferase (EC 2.7.8.5), encoded by peg.815.
- CoA + Octodecanoyl-ACP ⇌ strcoa + ACP in the cytosol. stearyl-ACP:[acyl-carrier-protein] transferase (EC 2.3.1.3), encoded by peg.241.
- strcoa + 1-octadecanoyl-sn-glycerol 3-phosphate → CoA + 1,2-dioctadecanoyl-sn-glycerol 3-phosphate in the cytosol. stearoyl-1-acylglycerol-3-phosphate O-acyltransferase (EC 2.3.1.51), encoded by peg.464.
- CTP + 1,2-dioctadecanoyl-sn-glycerol 3-phosphate ⇌ PPi + CDP-1,2-dioctadecanoylglycerol in the cytosol. CDP-diacylglycerol synthetase (n-C18:0) (EC 2.7.7.41), encoded by peg.462.
- L-Serine + CDP-1,2-dioctadecanoylglycerol → CMP + H+ + phosphatidylserine dioctadecanoyl in the cytosol. Phosphatidylserine syntase (n-C18:0) (EC 2.7.8.8), encoded by peg.845.
- Glycerol-3-phosphate + CDP-1,2-dioctadecanoylglycerol ⇌ CMP + Phosphatidylglycerophosphate dioctadecanoyl in the cytosol. Phosphatidylglycerol synthase (n-C18:0) (EC 2.7.8.5), encoded by peg.815.
- Glycerol-3-phosphate + strcoa → CoA + 1-octadecanoyl-sn-glycerol 3-phosphate in the cytosol. stearoyl-glycerol-3-phosphate O-acyltransferase (EC 2.3.1.15), encoded by (peg.825) or (peg.829).
- Octadecanoyl-ACP + 1-octadecanoyl-sn-glycerol 3-phosphate → ACP + 1,2-dioctadecanoyl-sn-glycerol 3-phosphate in the cytosol. 1-octadecanoyl-sn-glycerol 3-phosphate O-acyltransferase (n-C18:0) (EC 2.3.1.51), encoded by peg.464.
- 40 H2O + 40 ATP + 3.97519e-06 NAD + 3.55139e-06 NADP + 3.44448e-06 CoA + 1.49522e-05 PPi + 3.36089e-06 FAD + 1.06975e-05 Pyridoxal phosphate + 6.59544e-06 S-Adenosyl-L-methionine + 7.60572e-06 AMP + 4.28596e-06 Heme + 4.78469e-05 Mn2+ + 5.9673e-06 GDP + 4.04858e-05 Zn2+ + 5.06073e-06 GTP + 8.17261e-06 CMP + 2.74123e-05 Sulfate + 5.48246e-06 CTP + 4.17711e-05 Cu2+ + 6.57895e-05 Ca2+ + 5.94036e-06 Tetrahydrofolate + 6.56254e-06 CDP + 7.5188e-05 Cl- + 2.92398e-05 Putrescine + 7.26956e-06 GMP + 4.4603e-05 Co2+ + 5.58722e-06 10-Formyltetrahydrofolate + 6.74764e-05 K+ + 6.99888e-06 Riboflavin + 0.000109649 Mg + 1.77809e-05 Spermidine + 5.75838e-06 5-Methyltetrahydrofolate + 6.76407e-05 Bactoprenyl diphosphate + 4.69925e-05 Fe2+ + 4.69925e-05 fe3 + 0.025 DNA + 0.05 mRNA + 0.5 Protein + 7.37137e-06 ACP + 1.49844e-05 core oligosaccharide lipid A + 3.62476e-06 Ubiquinone-8 + 3.15338e-05 Peptidoglycan polymer (n subunits) → 40 ADP + 40 Phosphate + 40 H+ + Biomass + 7.37137e-06 apo-ACP + 3.15338e-05 Peptidoglycan polymer (n-1 subunits) in the cytosol. Biomass, encoded by BOF.
- Undecaprenyl-diphospho-N-acetylmuramoyl--N-acetylglucosamine-L-ala-D-glu-meso-2-6-diaminopimeloyl-D-ala-D-ala + Peptidoglycan polymer (n-1 subunits) ⇌ Bactoprenyl diphosphate + Peptidoglycan polymer (n subunits) in the cytosol. Peptidoglycan subunit synthesis, encoded by INITIAL GAP FILLING.
- H2O + Bactoprenyl diphosphate → Phosphate + H+ + Undecaprenylphosphate in the cytosol. Undecaprenyl-diphosphate phosphohydrolase (EC 3.6.1.27), encoded by INITIAL GAP FILLING.
- Undecaprenylphosphate + UDPMurAc(oyl-L-Ala-D-gamma-Glu-L-Lys-D-Ala-D-Ala) ⇌ UMP + MurAc(oyl-L-Ala-D-gamma-Glu-L-Lys-D-Ala-D-Ala)-diphospho- undecaprenol in the cytosol. UDPMurAc(oyl-L-Ala-D-gamma-Glu-L-Lys-D-Ala-D-Ala):undecaprenyl- (EC 2.7.8.13), encoded by peg.774.
- ATP + UMP ⇌ ADP + UDP in the cytosol. ATP:nucleoside-phosphate phosphotransferase (EC 2.7.4.4), encoded by peg.695.
- Undecaprenylphosphate + UDP-N-acetylmuramoyl-L-alanyl-D-glutamyl-6-carboxy-L-lysyl-D-alanyl- D-alanine ⇌ UMP + Undecaprenyl-diphospho-N-acetylmuramoyl-L-alanyl-D-glutamyl-meso-2-6-diaminopimeloyl-D-alanyl-D-alanine in the cytosol. UDPMurAc(oyl-L-Ala-D-gamma-Glu-L-Lys-D-Ala-D-Ala):undecaprenyl- (EC 2.7.8.13), encoded by peg.774.
- UDP-N-acetylglucosamine + Undecaprenyl-diphospho-N-acetylmuramoyl-L-alanyl-D-glutamyl-meso-2-6-diaminopimeloyl-D-alanyl-D-alanine ⇌ UDP + Undecaprenyl-diphospho-N-acetylmuramoyl--N-acetylglucosamine-L-ala-D-glu-meso-2-6-diaminopimeloyl-D-ala-D-ala in the cytosol. UDP-N-acetylglucosamine-N-acetylmuramyl-(pentapeptide)pyrophosphoryl-undecaprenol N-acetylglucosamine transferase (EC 2.4.1.227), encoded by peg.778.
- UDP-N-acetylglucosamine + MurAc(oyl-L-Ala-D-gamma-Glu-L-Lys-D-Ala-D-Ala)-diphospho- undecaprenol ⇌ UDP + Undecaprenyl-diphospho-N-acetylmuramoyl-(N-acetylglucosamine)-L-alanyl-gamma-D-glutamyl-L-lysyl-D-alanyl-D-alanine in the cytosol. UDP-N-acetylglucosamine-N-acetylmuramyl-(pentapeptide)pyrophosphoryl-undecaprenol N-acetylglucosamine transferase (EC 2.4.1.227), encoded by peg.778.
- NADPH + H+ + 5-methyl-3-oxo-hexanoyl-ACP ⇌ NADP + 5-methyl-3-hydroxy-hexanoyl-ACP in the cytosol. 5-methyl-3-oxo-hexanoyl-ACP:NADP+ oxidoreductase (EC 1.1.1.0), encoded by peg.240.
- 5-methyl-3-hydroxy-hexanoyl-ACP ⇌ H2O + 5-methyl-trans-hex-2-enoyl-ACP in the cytosol. 5-methyl-3-hydroxy-hexanoyl-ACP hydro-lyase (EC 4.2.1.0), encoded by peg.545.
- NADH + H+ + 5-methyl-trans-hex-2-enoyl-ACP → NAD + 5-methyl-hexanoyl-ACP in the cytosol. 5-methyl-trans-hex-2-enoyl-ACP:NAD+ oxidoreductase (A-specific) (EC 1.3.1.0), encoded by peg.105.
- H+ + Malonyl-acyl-carrierprotein- + 5-methyl-hexanoyl-ACP → CO2 + ACP + 7-methyl-3-oxo-octanoyl-ACP in the cytosol. 5-methyl-hexanoyl-ACP:malonyl-[acyl-carrier-protein] C-acyltransferase (decarboxylating) (EC 2.3.1.0), encoded by peg.242 and peg.787.
- NADPH + H+ + 7-methyl-3-oxo-octanoyl-ACP ⇌ NADP + 7-methyl-3-hydroxy-octanoyl-ACP in the cytosol. 7-methyl-3-oxo-octanoyl-ACP:NADP+ oxidoreductase (EC 1.1.1.0), encoded by peg.240.
- 7-methyl-3-hydroxy-octanoyl-ACP ⇌ H2O + 7-methyl-trans-oct-2-enoyl-ACP in the cytosol. 7-methyl-3-hydroxy-octanoyl-ACP hydro-lyase (EC 4.2.1.0), encoded by peg.545.
- NADH + H+ + 7-methyl-trans-oct-2-enoyl-ACP → NAD + 7-methyl-octanoyl-ACP in the cytosol. 7-methyl-trans-oct-2-enoyl-ACP:NAD+ oxidoreductase (A-specific) (EC 1.3.1.0), encoded by peg.105.
- H+ + Malonyl-acyl-carrierprotein- + 7-methyl-octanoyl-ACP → CO2 + ACP + 9-methyl-3-oxo-decanoyl-ACP in the cytosol. 7-methyl-octanoyl-ACP:malonyl-[acyl-carrier-protein] C-acyltransferase (decarboxylating) (EC 2.3.1.0), encoded by peg.242 and peg.787.
- NADPH + H+ + 9-methyl-3-oxo-decanoyl-ACP ⇌ NADP + 9-methyl-3-hydroxy-decanoyl-ACP in the cytosol. 9-methyl-3-oxo-decanoyl-ACP:NADP+ oxidoreductase (EC 1.1.1.0), encoded by peg.240.
- 9-methyl-3-hydroxy-decanoyl-ACP ⇌ H2O + 9-methyl-trans-dec-2-enoyl-ACP in the cytosol. 9-methyl-3-hydroxy-decanoyl-ACP hydro-lyase (EC 4.2.1.0), encoded by peg.545.
- NADH + H+ + 9-methyl-trans-dec-2-enoyl-ACP → NAD + 9-methyl-decanoyl-ACP in the cytosol. 9-methyl-trans-dec-2-enoyl-ACP:NAD+ oxidoreductase (A-specific) (EC 1.3.1.0), encoded by peg.105.
- H+ + Malonyl-acyl-carrierprotein- + 9-methyl-decanoyl-ACP → CO2 + ACP + 11-methyl-3-oxo-dodecanoyl-ACP in the cytosol. 9-methyl-decanoyl-ACP:malonyl-[acyl-carrier-protein] C-acyltransferase (decarboxylating) (EC 2.3.1.0), encoded by peg.242 and peg.787.
- NADPH + H+ + 11-methyl-3-oxo-dodecanoyl-ACP ⇌ NADP + 11-methyl-3-hydroxy-dodecanoyl-ACP in the cytosol. 11-methyl-3-oxo-dodecanoyl-ACP:NADP+ oxidoreductase (EC 1.1.1.0), encoded by peg.240.
- 11-methyl-3-hydroxy-dodecanoyl-ACP ⇌ H2O + 11-methyl-trans-dodec-2-enoyl-ACP in the cytosol. 11-methyl-3-hydroxy-dodecanoyl-ACP hydro-lyase (EC 4.2.1.0), encoded by peg.545.
- NADH + H+ + 11-methyl-trans-dodec-2-enoyl-ACP → NAD + 11-methyl-dodecanoyl-ACP in the cytosol. 11-methyl-trans-dodec-2-enoyl-ACP:NAD+ oxidoreductase (A-specific) (EC 1.3.1.0), encoded by peg.105.
- H+ + Malonyl-acyl-carrierprotein- + 11-methyl-dodecanoyl-ACP → CO2 + ACP + 13-methyl-3-oxo-tetra-decanoyl-ACP in the cytosol. 11-methyl-dodecanoyl-ACP:malonyl-[acyl-carrier-protein] C-acyltransferase (decarboxylating) (EC 2.3.1.0), encoded by peg.242 and peg.787.
- NADPH + H+ + 13-methyl-3-oxo-tetra-decanoyl-ACP ⇌ NADP + 13-methyl-3-hydroxy-tetra-decanoyl-ACP in the cytosol. 13-methyl-3-oxo-tetra-decanoyl-ACP:NADP+ oxidoreductase (EC 1.1.1.0), encoded by peg.240.
- 13-methyl-3-hydroxy-tetra-decanoyl-ACP ⇌ H2O + 13-methyl-trans-tetra-dec-2-enoyl-ACP in the cytosol. 13-methyl-3-hydroxy-tetra-decanoyl-ACP hydro-lyase (EC 4.2.1.0), encoded by peg.545.
- NADH + H+ + 13-methyl-trans-tetra-dec-2-enoyl-ACP → NAD + 13-methyl-tetra-decanoyl-ACP in the cytosol. 13-methyl-trans-tetra-dec-2-enoyl-ACP:NAD+ oxidoreductase (A-specific) (EC 1.3.1.0), encoded by peg.105.
- H+ + Malonyl-acyl-carrierprotein- + 13-methyl-tetra-decanoyl-ACP → CO2 + ACP + 15-methyl-3-oxo-hexa-decanoyl-ACP in the cytosol. 13-methyl-tetra-decanoyl-ACP:malonyl-[acyl-carrier-protein] C-acyltransferase (decarboxylating) (EC 2.3.1.0), encoded by peg.242 and peg.787.
- NADPH + H+ + 15-methyl-3-oxo-hexa-decanoyl-ACP ⇌ NADP + 15-methyl-3-hydroxy-hexa-decanoyl-ACP in the cytosol. 15-methyl-3-oxo-hexa-decanoyl-ACP:NADP+ oxidoreductase (EC 1.1.1.0), encoded by peg.240.
- 15-methyl-3-hydroxy-hexa-decanoyl-ACP ⇌ H2O + 15-methyl-trans-hexa-dec-2-enoyl-ACP in the cytosol. 15-methyl-3-hydroxy-hexa-decanoyl-ACP hydro-lyase (EC 4.2.1.0), encoded by peg.545.
- NADH + H+ + 15-methyl-trans-hexa-dec-2-enoyl-ACP → NAD + 15-methyl-hexa-decanoyl-ACP in the cytosol. 15-methyl-trans-hexa-dec-2-enoyl-ACP:NAD+ oxidoreductase (A-specific) (EC 1.3.1.0), encoded by peg.105.
- NADPH + H+ + 4-methyl-3-oxo-hexanoyl-ACP ⇌ NADP + 4-methyl-3-hydroxy-hexanoyl-ACP in the cytosol. 4-methyl-3-oxo-hexanoyl-ACP:NADP+ oxidoreductase (EC 1.1.1.0), encoded by peg.240.
- 4-methyl-3-hydroxy-hexanoyl-ACP ⇌ H2O + 4-methyl-trans-hex-2-enoyl-ACP in the cytosol. 4-methyl-3-hydroxy-hexanoyl-ACP hydro-lyase (EC 4.2.1.0), encoded by peg.545.
- NADH + H+ + 4-methyl-trans-hex-2-enoyl-ACP → NAD + 4-methyl-hexanoyl-ACP in the cytosol. 4-methyl-trans-hex-2-enoyl-ACP:NAD+ oxidoreductase (A-specific) (EC 1.3.1.0), encoded by peg.105.
- H+ + Malonyl-acyl-carrierprotein- + 4-methyl-hexanoyl-ACP → CO2 + ACP + 6-methyl-3-oxo-octanoyl-ACP in the cytosol. 4-methyl-hexanoyl-ACP:malonyl-[acyl-carrier-protein] C-acyltransferase (decarboxylating) (EC 2.3.1.0), encoded by peg.242 and peg.787.
- NADPH + H+ + 6-methyl-3-oxo-octanoyl-ACP ⇌ NADP + 6-methyl-3-hydroxy-octanoyl-ACP in the cytosol. 6-methyl-3-oxo-octanoyl-ACP:NADP+ oxidoreductase (EC 1.1.1.0), encoded by peg.240.
- 6-methyl-3-hydroxy-octanoyl-ACP ⇌ H2O + 6-methyl-trans-oct-2-enoyl-ACP in the cytosol. 6-methyl-3-hydroxy-octanoyl-ACP hydro-lyase (EC 4.2.1.0), encoded by peg.545.
- NADH + H+ + 6-methyl-trans-oct-2-enoyl-ACP → NAD + 6-methyl-octanoyl-ACP in the cytosol. 6-methyl-trans-oct-2-enoyl-ACP:NAD+ oxidoreductase (A-specific) (EC 1.3.1.0), encoded by peg.105.
- H+ + Malonyl-acyl-carrierprotein- + 6-methyl-octanoyl-ACP → CO2 + ACP + 8-methyl-3-oxo-decanoyl-ACP in the cytosol. 6-methyl-octanoyl-ACP:malonyl-[acyl-carrier-protein] C-acyltransferase (decarboxylating) (EC 2.3.1.0), encoded by peg.242 and peg.787.
- NADPH + H+ + 8-methyl-3-oxo-decanoyl-ACP ⇌ NADP + 8-methyl-3-hydroxy-decanoyl-ACP in the cytosol. 8-methyl-3-oxo-decanoyl-ACP:NADP+ oxidoreductase (EC 1.1.1.0), encoded by peg.240.
- 8-methyl-3-hydroxy-decanoyl-ACP ⇌ H2O + 8-methyl-trans-dec-2-enoyl-ACP in the cytosol. 8-methyl-3-hydroxy-decanoyl-ACP hydro-lyase (EC 4.2.1.0), encoded by peg.545.
- NADH + H+ + 8-methyl-trans-dec-2-enoyl-ACP → NAD + 8-methyl-decanoyl-ACP in the cytosol. 8-methyl-trans-dec-2-enoyl-ACP:NAD+ oxidoreductase (A-specific) (EC 1.3.1.0), encoded by peg.105.
- H+ + Malonyl-acyl-carrierprotein- + 8-methyl-decanoyl-ACP → CO2 + ACP + 10-methyl-3-oxo-dodecanoyl-ACP in the cytosol. 8-methyl-decanoyl-ACP:malonyl-[acyl-carrier-protein] C-acyltransferase (decarboxylating) (EC 2.3.1.0), encoded by peg.242 and peg.787.
- NADPH + H+ + 10-methyl-3-oxo-dodecanoyl-ACP ⇌ NADP + 10-methyl-3-hydroxy-dodecanoyl-ACP in the cytosol. 10-methyl-3-oxo-dodecanoyl-ACP:NADP+ oxidoreductase (EC 1.1.1.0), encoded by peg.240.
- 10-methyl-3-hydroxy-dodecanoyl-ACP ⇌ H2O + 10-methyl-trans-dodec-2-enoyl-ACP in the cytosol. 10-methyl-3-hydroxy-dodecanoyl-ACP hydro-lyase (EC 4.2.1.0), encoded by peg.545.
- NADH + H+ + 10-methyl-trans-dodec-2-enoyl-ACP → NAD + 10-methyl-dodecanoyl-ACP in the cytosol. 10-methyl-trans-dodec-2-enoyl-ACP:NAD+ oxidoreductase (A-specific) (EC 1.3.1.0), encoded by peg.105.
- H+ + Malonyl-acyl-carrierprotein- + 10-methyl-dodecanoyl-ACP → CO2 + ACP + 12-methyl-3-oxo-tetra-decanoyl-ACP in the cytosol. 10-methyl-dodecanoyl-ACP:malonyl-[acyl-carrier-protein] C-acyltransferase (decarboxylating) (EC 2.3.1.0), encoded by peg.242 and peg.787.
- NADPH + H+ + 12-methyl-3-oxo-tetra-decanoyl-ACP ⇌ NADP + 12-methyl-3-hydroxy-tetra-decanoyl-ACP in the cytosol. 12-methyl-3-oxo-tetra-decanoyl-ACP:NADP+ oxidoreductase (EC 1.1.1.0), encoded by peg.240.
- 12-methyl-3-hydroxy-tetra-decanoyl-ACP ⇌ H2O + 12-methyl-trans-tetra-dec-2-enoyl-ACP in the cytosol. 12-methyl-3-hydroxy-tetra-decanoyl-ACP hydro-lyase (EC 4.2.1.0), encoded by peg.545.
- NADH + H+ + 12-methyl-trans-tetra-dec-2-enoyl-ACP → NAD + 12-methyl-tetra-decanoyl-ACP in the cytosol. 12-methyl-trans-tetra-dec-2-enoyl-ACP:NAD+ oxidoreductase (A-specific) (EC 1.3.1.0), encoded by peg.105.
- H+ + Malonyl-acyl-carrierprotein- + 12-methyl-tetra-decanoyl-ACP → CO2 + ACP + 14-methyl-3-oxo-hexa-decanoyl-ACP in the cytosol. 12-methyl-tetra-decanoyl-ACP:malonyl-[acyl-carrier-protein] C-acyltransferase (decarboxylating) (EC 2.3.1.0), encoded by peg.242 and peg.787.
- NADPH + H+ + 14-methyl-3-oxo-hexa-decanoyl-ACP ⇌ NADP + 14-methyl-3-hydroxy-hexa-decanoyl-ACP in the cytosol. 14-methyl-3-oxo-hexa-decanoyl-ACP:NADP+ oxidoreductase (EC 1.1.1.0), encoded by peg.240.
- 14-methyl-3-hydroxy-hexa-decanoyl-ACP ⇌ H2O + 14-methyl-trans-hexa-dec-2-enoyl-ACP in the cytosol. 14-methyl-3-hydroxy-hexa-decanoyl-ACP hydro-lyase (EC 4.2.1.0), encoded by peg.545.
- NADH + H+ + 14-methyl-trans-hexa-dec-2-enoyl-ACP → NAD + 14-methyl-hexa-decanoyl-ACP in the cytosol. 14-methyl-trans-hexa-dec-2-enoyl-ACP:NAD+ oxidoreductase (A-specific) (EC 1.3.1.0), encoded by peg.105.
- CTP + 1,2-ditetradecanoyl-sn-glycerol 3-phosphate ⇌ PPi + CDP-1,2-ditetradecanoylglycerol in the cytosol. CDP-diacylglycerol synthetase (n-C14:0) (EC 2.7.7.41), encoded by peg.462.
- L-Serine + CDP-1,2-ditetradecanoylglycerol → CMP + H+ + phosphatidylserine ditetradecanoyl in the cytosol. Phosphatidylserine syntase (n-C14:0) (EC 2.7.8.8), encoded by peg.845.
- Glycerol-3-phosphate + CDP-1,2-ditetradecanoylglycerol ⇌ CMP + Phosphatidylglycerophosphate ditetradecanoyl in the cytosol. Phosphatidylglycerol synthase (n-C14:0) (EC 2.7.8.5), encoded by peg.815.
- Myristoyl-CoA + 1-tetradecanoyl-sn-glycerol 3-phosphate → CoA + 1,2-ditetradecanoyl-sn-glycerol 3-phosphate in the cytosol. myristoyl-1-acylglycerol-3-phosphate O-acyltransferase (EC 2.3.1.51), encoded by peg.464.
- NADPH + H+ + 4-methyl-3-oxo-pentanoyl-ACP ⇌ NADP + 4-methyl-3-hydroxy-pentanoyl-ACP in the cytosol. 4-methyl-3-oxo-pentanoyl-ACP:NADP+ oxidoreductase (EC 1.1.1.0), encoded by peg.240.
- 4-methyl-3-hydroxy-pentanoyl-ACP ⇌ H2O + 4-methyl-trans-pent-2-enoyl-ACP in the cytosol. 4-methyl-3-hydroxy-pentanoyl-ACP hydro-lyase (EC 4.2.1.0), encoded by peg.545.
- NADH + H+ + 4-methyl-trans-pent-2-enoyl-ACP → NAD + 4-methyl-pentanoyl-ACP in the cytosol. 4-methyl-trans-pent-2-enoyl-ACP:NAD+ oxidoreductase (A-specific) (EC 1.3.1.0), encoded by peg.105.
- H+ + Malonyl-acyl-carrierprotein- + 4-methyl-pentanoyl-ACP → CO2 + ACP + 6-methyl-3-oxo-heptanoyl-ACP in the cytosol. 4-methyl-pentanoyl-ACP:malonyl-[acyl-carrier-protein] C-acyltransferase (decarboxylating) (EC 2.3.1.0), encoded by peg.242 and peg.787.
- NADPH + H+ + 6-methyl-3-oxo-heptanoyl-ACP ⇌ NADP + 6-methyl-3-hydroxy-heptanoyl-ACP in the cytosol. 6-methyl-3-oxo-heptanoyl-ACP:NADP+ oxidoreductase (EC 1.1.1.0), encoded by peg.240.
- 6-methyl-3-hydroxy-heptanoyl-ACP ⇌ H2O + 6-methyl-trans-hept-2-enoyl-ACP in the cytosol. 6-methyl-3-hydroxy-heptanoyl-ACP hydro-lyase (EC 4.2.1.0), encoded by peg.545.
- NADH + H+ + 6-methyl-trans-hept-2-enoyl-ACP → NAD + 6-methyl-heptanoyl-ACP in the cytosol. 6-methyl-trans-hept-2-enoyl-ACP:NAD+ oxidoreductase (A-specific) (EC 1.3.1.0), encoded by peg.105.
- H+ + Malonyl-acyl-carrierprotein- + 6-methyl-heptanoyl-ACP → CO2 + ACP + 8-methyl-3-oxo-nonanoyl-ACP in the cytosol. 6-methyl-heptanoyl-ACP:malonyl-[acyl-carrier-protein] C-acyltransferase (decarboxylating) (EC 2.3.1.0), encoded by peg.242 and peg.787.
- NADPH + H+ + 8-methyl-3-oxo-nonanoyl-ACP ⇌ NADP + 8-methyl-3-hydroxy-nonanoyl-ACP in the cytosol. 8-methyl-3-oxo-nonanoyl-ACP:NADP+ oxidoreductase (EC 1.1.1.0), encoded by peg.240.
- 8-methyl-3-hydroxy-nonanoyl-ACP ⇌ H2O + 8-methyl-trans-non-2-enoyl-ACP in the cytosol. 8-methyl-3-hydroxy-nonanoyl-ACP hydro-lyase (EC 4.2.1.0), encoded by peg.545.
- NADH + H+ + 8-methyl-trans-non-2-enoyl-ACP → NAD + 8-methyl-nonanoyl-ACP in the cytosol. 8-methyl-trans-non-2-enoyl-ACP:NAD+ oxidoreductase (A-specific) (EC 1.3.1.0), encoded by peg.105.
- H+ + Malonyl-acyl-carrierprotein- + 8-methyl-nonanoyl-ACP → CO2 + ACP + 10-methyl-3-oxo-undecanoyl-ACP in the cytosol. 8-methyl-nonanoyl-ACP:malonyl-[acyl-carrier-protein] C-acyltransferase (decarboxylating) (EC 2.3.1.0), encoded by peg.242 and peg.787.
- NADPH + H+ + 10-methyl-3-oxo-undecanoyl-ACP ⇌ NADP + 10-methyl-3-hydroxy-undecanoyl-ACP in the cytosol. 10-methyl-3-oxo-undecanoyl-ACP:NADP+ oxidoreductase (EC 1.1.1.0), encoded by peg.240.
- 10-methyl-3-hydroxy-undecanoyl-ACP ⇌ H2O + 10-methyl-trans-undec-2-enoyl-ACP in the cytosol. 10-methyl-3-hydroxy-undecanoyl-ACP hydro-lyase (EC 4.2.1.0), encoded by peg.545.
- NADH + H+ + 10-methyl-trans-undec-2-enoyl-ACP → NAD + 10-methyl-undecanoyl-ACP in the cytosol. 10-methyl-trans-undec-2-enoyl-ACP:NAD+ oxidoreductase (A-specific) (EC 1.3.1.0), encoded by peg.105.
- H+ + Malonyl-acyl-carrierprotein- + 10-methyl-undecanoyl-ACP → CO2 + ACP + 12-methyl-3-oxo-tridecanoyl-ACP in the cytosol. 10-methyl-undecanoyl-ACP:malonyl-[acyl-carrier-protein] C-acyltransferase (decarboxylating) (EC 2.3.1.0), encoded by peg.242 and peg.787.
- NADPH + H+ + 12-methyl-3-oxo-tridecanoyl-ACP ⇌ NADP + 12-methyl-3-hydroxy-tridecanoyl-ACP in the cytosol. 12-methyl-3-oxo-tridecanoyl-ACP:NADP+ oxidoreductase (EC 1.1.1.0), encoded by peg.240.
- 12-methyl-3-hydroxy-tridecanoyl-ACP ⇌ H2O + 12-methyl-trans-tridec-2-enoyl-ACP in the cytosol. 12-methyl-3-hydroxy-tridecanoyl-ACP hydro-lyase (EC 4.2.1.0), encoded by peg.545.
- NADH + H+ + 12-methyl-trans-tridec-2-enoyl-ACP → NAD + 12-methyl-tridecanoyl-ACP in the cytosol. 12-methyl-trans-tridec-2-enoyl-ACP:NAD+ oxidoreductase (A-specific) (EC 1.3.1.0), encoded by peg.105.
- H+ + Malonyl-acyl-carrierprotein- + 12-methyl-tridecanoyl-ACP → CO2 + ACP + 14-methyl-3-oxo-pentadecanoyl-ACP in the cytosol. 12-methyl-tridecanoyl-ACP:malonyl-[acyl-carrier-protein] C-acyltransferase (decarboxylating) (EC 2.3.1.0), encoded by peg.242 and peg.787.
- NADPH + H+ + 14-methyl-3-oxo-pentadecanoyl-ACP ⇌ NADP + 14-methyl-3-hydroxy-pentadecanoyl-ACP in the cytosol. 14-methyl-3-oxo-pentadecanoyl-ACP:NADP+ oxidoreductase (EC 1.1.1.0), encoded by peg.240.
- 14-methyl-3-hydroxy-pentadecanoyl-ACP ⇌ H2O + 14-methyl-trans-pentadec-2-enoyl-ACP in the cytosol. 14-methyl-3-hydroxy-pentadecanoyl-ACP hydro-lyase (EC 4.2.1.0), encoded by peg.545.
- NADH + H+ + 14-methyl-trans-pentadec-2-enoyl-ACP → NAD + 14-methyl-pentadecanoyl-ACP in the cytosol. 14-methyl-trans-pentadec-2-enoyl-ACP:NAD+ oxidoreductase (A-specific) (EC 1.3.1.0), encoded by peg.105.
- Tetradecenoyl-ACP + 1-tetradec-7-enoyl-sn-glycerol 3-phosphate → ACP + 1,2-ditetradec-7-enoyl-sn-glycerol 3-phosphate in the cytosol. 1-tetradec-7-enoyl-sn-glycerol 3-phosphate O-acyltransferase (n-C14:1) (EC 2.3.1.51), encoded by peg.464.
- CTP + 1,2-ditetradec-7-enoyl-sn-glycerol 3-phosphate ⇌ PPi + CDP-1,2-ditetradec-7-enoylglycerol in the cytosol. CDP-diacylglycerol synthetase (n-C14:1) (EC 2.7.7.41), encoded by peg.462.
- Glycerol-3-phosphate + CDP-1,2-ditetradec-7-enoylglycerol ⇌ CMP + Phosphatidylglycerophosphate ditetradec-7-enoyl in the cytosol. Phosphatidylglycerol synthase (n-C14:1) (EC 2.7.8.5), encoded by peg.815.
- L-Serine + CDP-1,2-ditetradec-7-enoylglycerol → CMP + H+ + phosphatidylserine ditetradec-7-enoyl in the cytosol. Phosphatidylserine syntase (n-C14:1) (EC 2.7.8.8), encoded by peg.845.
- Glycerol-3-phosphate + Dodecanoyl-ACP → ACP + 1-dodecanoyl-sn-glycerol 3-phosphate in the cytosol. glycerol-3-phosphate acyltransferase (C12:0) (EC 2.3.1.15), encoded by (peg.825) or (peg.829).
- Dodecanoyl-ACP + 1-dodecanoyl-sn-glycerol 3-phosphate → ACP + 1,2-didodecanoyl-sn-glycerol 3-phosphate in the cytosol. 1-tetradecanoyl-sn-glycerol 3-phosphate O-acyltransferase (n-C12:0) (EC 2.3.1.51), encoded by peg.464.
- CTP + 1,2-didodecanoyl-sn-glycerol 3-phosphate ⇌ PPi + CDP-1,2-didodecanoylglycerol in the cytosol. CDP-diacylglycerol synthetase (n-C12:0) (EC 2.7.7.41), encoded by peg.462.
- L-Serine + CDP-1,2-didodecanoylglycerol → CMP + H+ + phosphatidylserine didodecanoyl in the cytosol. Phosphatidylserine syntase (n-C12:0) (EC 2.7.8.8), encoded by peg.845.
- Glycerol-3-phosphate + CDP-1,2-didodecanoylglycerol ⇌ CMP + Phosphatidylglycerophosphate didodecanoyl in the cytosol. Phosphatidylglycerol synthase (n-C12:0) (EC 2.7.8.5), encoded by peg.815.
- Glycerol-3-phosphate + Hexadecenoyl-ACP → ACP + 1-hexadec-9-enoyl-sn-glycerol 3-phosphate in the cytosol. glycerol-3-phosphate acyltransferase (C16:1) (EC 2.3.1.15), encoded by (peg.825) or (peg.829).
- Hexadecenoyl-ACP + 1-hexadec-9-enoyl-sn-glycerol 3-phosphate → ACP + 1,2-dihexadec-9-enoyl-sn-glycerol 3-phosphate in the cytosol. 1-hexadec-7-enoyl-sn-glycerol 3-phosphate O-acyltransferase (n-C16:1) (EC 2.3.1.51), encoded by peg.464.
- CTP + 1,2-dihexadec-9-enoyl-sn-glycerol 3-phosphate ⇌ PPi + CDP-1,2-dihexadec-9-enoylglycerol in the cytosol. CDP-diacylglycerol synthetase (n-C16:1) (EC 2.7.7.41), encoded by peg.462.
- Glycerol-3-phosphate + CDP-1,2-dihexadec-9-enoylglycerol ⇌ CMP + Phosphatidylglycerophosphate dihexadec-9-enoyl in the cytosol. Phosphatidylglycerol synthase (n-C16:1) (EC 2.7.8.5), encoded by peg.815.
- L-Serine + CDP-1,2-dihexadec-9-enoylglycerol → CMP + H+ + phosphatidylserine dihexadec-9-enoyl in the cytosol. Phosphatidylserine syntase (n-C16:1) (EC 2.7.8.8), encoded by peg.845.
- L-Glutamate [extracellular] + H+ [extracellular] ⇌ L-Glutamate [cytosol] + H+ [cytosol]. GLUt2, encoded by (peg.233) or (peg.409).
- H2O + gly-glu-L ⇌ L-Glutamate + Glycine in the cytosol. aminopeptidase, encoded by (peg.46) or (peg.871).
- H2O + ala-L-glu-L ⇌ L-Glutamate + L-Alanine in the cytosol. aminopeptidase, encoded by (peg.46) or (peg.871).
- L-Glutamate [extracellular] + Na+ [extracellular] ⇌ L-Glutamate [cytosol] + Na+ [cytosol]. GLUt4i, encoded by (peg.233) or (peg.409).
- 2-Oxoglutarate + 4-Hydroxy-L-glutamate ⇌ L-Glutamate + 4-Hydroxy-2-oxoglutarate in the cytosol. 4-Hydroxy-L-glutamate:2-oxoglutarate aminotransferase (EC 2.6.1.23), encoded by peg.652.
- 0.4928 L-Glutamate + 0.7723 Glycine + 0.5051 L-Alanine + 0.6114 L-Lysine + 0.2801 L-Aspartate + 0.3653 L-Arginine + 0.4928 L-Glutamine + 0.4091 L-Serine + 0.2145 L-Methionine + 0.1028 L-Tryptophan + 0.3329 L-Phenylalanine + 0.2097 L-Tyrosine + 0.1073 L-Cysteine + 0.6555 L-Leucine + 0.1546 L-Histidine + 0.3041 L-Proline + 0.2801 L-Asparagine + 0.5807 L-Valine + 0.3526 L-Threonine + 0.5107 L-Isoleucine ⇌ Protein in the cytosol. Protein synthesis (B. subtilis), encoded by peg.126 and peg.127 and peg.151 and peg.19 and peg.2 and peg.211 and peg.22 and peg.26 and peg.28 and peg.3 and peg.305 and peg.319 and peg.32 and peg.320 and peg.321 and peg.347 and peg.4 and peg.401 and peg.427 and peg.428 and peg.446 and peg.448 and peg.449 and peg.456 and peg.465 and peg.486 and peg.519 and peg.521 and peg.522 and peg.524 and peg.525 and peg.526 and peg.527 and peg.528 and peg.529 and peg.530 and peg.531 and peg.532 and peg.533 and peg.534 and peg.535 and peg.536 and peg.537 and peg.538 and peg.539 and peg.540 and peg.541 and peg.543 and peg.555 and peg.556 and peg.594 and peg.598 and peg.63 and peg.632 and peg.641 and peg.697 and peg.746 and peg.766 and peg.798 and peg.799 and peg.802 and peg.803 and peg.804 and peg.814 and peg.819 and peg.820 and peg.821 and peg.828 and peg.853 and peg.854 and peg.855 and peg.859 and peg.862 and peg.87.
- H2O + NAD + L-Glutamate5-semialdehyde ⇌ NADH + L-Glutamate + 2 H+ in the cytosol. L-Glutamate 5-semialdehyde:NAD+ oxidoreductase (EC 1.5.1.12), encoded by GAP FILLING.
- L-Glutamate ⇌ D-Glutamate in the cytosol. L-Glutamate racemase (EC 5.1.1.3), encoded by GAP FILLING.